AGORA2 Mycobacterium abscessus 6G 0212: Transport, extracellular
Organism: Mycobacterium abscessus 6G 0212
135 reactions and 98 genes.
Reactions are grouped by the subsystem they have in other AGORA2 strains.

1. 1,2 diacylglycerol transport (extracellular to cytoplasm, n-C18:0) (12DGR180ti)
   1,2-Diacyl-sn-glycerol (dioctadecanoyl, n-C18:0) [extracellular] -> 1,2-Diacyl-sn-glycerol (dioctadecanoyl, n-C18:0) [cytoplasm]

2. 2-Hydroxyphenylacetate transport in via proton symport reversible (2HYOXPLACt2r)
   2-Hydroxyphenylacetate [extracellular] + H+ [extracellular] <-> 2-Hydroxyphenylacetate [cytoplasm] + H+ [cytoplasm]

3. Transport of 4-Aminobutyrate  via Proton Symport, Reversible (ABUTt2r)
   4-Aminobutanoate [extracellular] + H+ [extracellular] <-> 4-Aminobutanoate [cytoplasm] + H+ [cytoplasm]
   Genes: HJ90_RS00480
   MetaNetX MNXR94994

4. acetate transporter (ACtr)
   Acetate [extracellular] <-> Acetate [cytoplasm]

5. Adenosine Transport Cnt3 (ADNCNT3tc)
   Adenosine [extracellular] + H+ [extracellular] <-> Adenosine [cytoplasm] + H+ [cytoplasm]
   Genes: HJ90_RS01975
   MetaNetX MNXR491

6. Adenosylcobalamin transport via ABC system (ADOCBLabc)
   Adenosylcobalamin [extracellular] + ATP [cytoplasm] + H2O [cytoplasm] -> Adenosylcobalamin [cytoplasm] + ADP [cytoplasm] + H+ [cytoplasm] + phosphate [cytoplasm]
   Genes: 1001739.3.521_54.peg
   MetaNetX MNXR79875

7. L-alanyl-L-aspartate transport via ABC system (ALAASPabc)
   L-alanyl-L-aspartate [extracellular] + ATP [cytoplasm] + H2O [cytoplasm] -> ADP [cytoplasm] + L-alanyl-L-aspartate [cytoplasm] + H+ [cytoplasm] + phosphate [cytoplasm]
   Genes: HJ90_RS21260 or HJ90_RS10500 or HJ90_RS05325 or HJ90_RS22755
   MetaNetX MNXR66728

8. L-alanyl-L-glutamine transport via ABC system (ALAGLNabc)
   L-alanyl-L-glutamine [extracellular] + ATP [cytoplasm] + H2O [cytoplasm] -> ADP [cytoplasm] + L-alanyl-L-glutamine [cytoplasm] + H+ [cytoplasm] + phosphate [cytoplasm]
   Genes: HJ90_RS21260 or HJ90_RS22755 or HJ90_RS05325 or HJ90_RS10500
   MetaNetX MNXR66733

9. L-alanyl-L-glutamate transport via ABC system (ALAGLUabc)
   L-alanyl-L-glutamate [extracellular] + ATP [cytoplasm] + H2O [cytoplasm] -> ADP [cytoplasm] + L-alanyl-L-glutamate [cytoplasm] + H+ [cytoplasm] + phosphate [cytoplasm]
   Genes: HJ90_RS21260 or HJ90_RS22755 or HJ90_RS05325 or HJ90_RS10500
   MetaNetX MNXR27782

10. L-alanylglycine transport via ABC system (ALAGLYabc)
   L-alanylglycine [extracellular] + ATP [cytoplasm] + H2O [cytoplasm] -> ADP [cytoplasm] + L-alanylglycine [cytoplasm] + H+ [cytoplasm] + phosphate [cytoplasm]
   Genes: HJ90_RS21260 or HJ90_RS05325 or HJ90_RS22755 or HJ90_RS10500
   MetaNetX MNXR66734

11. L-alanyl-L-histidine transport via ABC system (ALAHISabc)
   L-alanyl-L-histidine [extracellular] + ATP [cytoplasm] + H2O [cytoplasm] -> ADP [cytoplasm] + L-alanyl-L-histidine [cytoplasm] + H+ [cytoplasm] + phosphate [cytoplasm]
   Genes: HJ90_RS21260 or HJ90_RS22755 or HJ90_RS05325 or HJ90_RS10500
   MetaNetX MNXR66735

12. L-alanyl-L-leucine transport via ABC system (ALALEUabc)
   L-alanyl-L-leucine [extracellular] + ATP [cytoplasm] + H2O [cytoplasm] -> ADP [cytoplasm] + L-alanyl-L-leucine [cytoplasm] + H+ [cytoplasm] + phosphate [cytoplasm]
   Genes: HJ90_RS21260 or HJ90_RS10500 or HJ90_RS22755 or HJ90_RS05325
   MetaNetX MNXR66736

13. Transport of Alanine via Pat4 (ALAPAT4te)
   L-alanine [extracellular] <-> L-alanine [cytoplasm]
   Genes: 1001739.3.3942.peg

14. L-alanyl-L-threonine transport via ABC system (ALATHRabc)
   L-alanyl-L-threonine [extracellular] + ATP [cytoplasm] + H2O [cytoplasm] -> ADP [cytoplasm] + L-alanyl-L-threonine [cytoplasm] + H+ [cytoplasm] + phosphate [cytoplasm]
   Genes: HJ90_RS21260 or HJ90_RS22755 or HJ90_RS05325 or HJ90_RS10500
   MetaNetX MNXR79909

15. Allatoin transport in via proton symport (ALLTNt2r)
   Allantoin [extracellular] + H+ [extracellular] <-> Allantoin [cytoplasm] + H+ [cytoplasm]
   Genes: HJ90_RS10815 or HJ90_RS14615 or HJ90_RS07725
   MetaNetX MNXR81660

16. L-arabinose transport via ABC system (ARBabc), EC 3.6.3.17
   L-arabinose [extracellular] + ATP [cytoplasm] + H2O [cytoplasm] -> ADP [cytoplasm] + L-arabinose [cytoplasm] + H+ [cytoplasm] + phosphate [cytoplasm]
   Genes: unknown genes and HJ90_RS16015
   MetaNetX MNXR774

17. butanesulfonate transport via ABC system (BUTSO3abc)
   ATP [cytoplasm] + butanesulfonate [extracellular] + H2O [cytoplasm] -> ADP [cytoplasm] + butanesulfonate [cytoplasm] + H+ [cytoplasm] + phosphate [cytoplasm]
   Genes: HJ90_RS13685 and (HJ90_RS19595 or HJ90_RS13690) and HJ90_RS13695
   MetaNetX MNXR55116

18. Benzamide transport via proton symport (BZAMt2r)
   Benzamide [extracellular] + H+ [extracellular] <-> Benzamide [cytoplasm] + H+ [cytoplasm]

19. beta-glucuronidase reaction product export Benzoate (BZte)
   benzoate [cytoplasm] -> benzoate [extracellular]

20. Calcium transport via proton antiport, irreversible (CAt4i)
   calcium(2+) [extracellular] + H+ [cytoplasm] -> calcium(2+) [cytoplasm] + H+ [extracellular]
   MetaNetX MNXR1036

21. Cob(1)alamin transport via ABC system (CBL1abc), EC 3.6.3.33
   ATP [cytoplasm] + Cob(I)alamin [extracellular] + H2O [cytoplasm] -> ADP [cytoplasm] + Cob(I)alamin [cytoplasm] + H+ [cytoplasm] + phosphate [cytoplasm]
   Genes: unknown genes and HJ90_RS22105 and HJ90_RS22100
   MetaNetX MNXR81871

22. Cob(II)alamin transport via ABC system (CBL2abc)
   ATP [cytoplasm] + Cob(II)alamin [extracellular] + H2O [cytoplasm] -> ADP [cytoplasm] + Cob(II)alamin [cytoplasm] + H+ [cytoplasm] + phosphate [cytoplasm]
   Genes: HJ90_RS22100 and HJ90_RS22105 and unknown gene
   MetaNetX MNXR79901

23. cadmium transport out via ABC system (CD2abc1), EC 3.6.3.3, 3.6.3.46
   ATP [cytoplasm] + Cadmium [cytoplasm] + H2O [cytoplasm] -> ADP [cytoplasm] + Cadmium [extracellular] + H+ [cytoplasm] + phosphate [cytoplasm]
   Genes: HJ90_RS22630 or HJ90_RS00745 or HJ90_RS04985
   MetaNetX MNXR19981

24. cadmium transport out via antiport, reversible (CD2t6r)
   Cadmium [cytoplasm] + H+ [extracellular] + potassium [extracellular] <-> Cadmium [extracellular] + H+ [cytoplasm] + potassium [cytoplasm]
   Genes: HJ90_RS23915 or HJ90_RS11880
   MetaNetX MNXR79902

25. potassium transport via uniport reversible (facilitated diffusion) (Kt1r)
   potassium [extracellular] <-> potassium [cytoplasm]
   MetaNetX MNXR3189

26. potassium proton antiporter irreversible (Kt3)
   H+ [extracellular] + potassium [cytoplasm] -> H+ [cytoplasm] + potassium [extracellular]
   Genes: HJ90_RS09905 or HJ90_RS01360 or HJ90_RS09910

27. H+/K+ Gastric/Non-Gastric P-ATPase And ABC ATPase (HKt), EC 3.6.3.10, 3.6.3.12
   ATP [cytoplasm] + H2O [cytoplasm] + potassium [extracellular] -> ADP [cytoplasm] + H+ [extracellular] + potassium [cytoplasm] + phosphate [cytoplasm]
   Genes: HJ90_RS08645 or HJ90_RS08640 or HJ90_RS08650
   MetaNetX MNXR100657

28. Zinc transport out via antiport (ZN2t4)
   H+ [extracellular] + potassium [extracellular] + Zinc [cytoplasm] <-> H+ [cytoplasm] + potassium [cytoplasm] + Zinc [extracellular]
   Genes: HJ90_RS23915 or HJ90_RS11880
   MetaNetX MNXR27629

29. zinc transport via ABC system (ZNabc), EC 3.6.3.5
   ATP [cytoplasm] + H2O [cytoplasm] + Zinc [extracellular] -> ADP [cytoplasm] + H+ [cytoplasm] + phosphate [cytoplasm] + Zinc [cytoplasm]
   Genes: HJ90_RS21970 and HJ90_RS21975 and HJ90_RS21965
   MetaNetX MNXR5385

30. L-cysteinylglycine transport via ABC system (CGLYabc)
   ATP [cytoplasm] + L-cysteinylglycine [extracellular] + H2O [cytoplasm] -> ADP [cytoplasm] + L-cysteinylglycine [cytoplasm] + H+ [cytoplasm] + phosphate [cytoplasm]
   Genes: HJ90_RS21260 or HJ90_RS10500 or HJ90_RS22755 or HJ90_RS05325
   MetaNetX MNXR1130

31. CO2 Transporter via Diffusion (CO2t)
   CO2 [extracellular] <-> CO2 [cytoplasm]
   MetaNetX MNXR96810

32. cobalt transport in/out via permease (no H+) (COBALTt5)
   Co2+ [cytoplasm] <-> Co2+ [extracellular]
   Genes: HJ90_RS17715
   MetaNetX MNXR82021

33. cytosine transport in via proton symport (CSNt2)
   cytosine [extracellular] + H+ [extracellular] -> cytosine [cytoplasm] + H+ [cytoplasm]
   Genes: HJ90_RS10815 or HJ90_RS14615 or HJ90_RS07725

34. Cytidine Transport in via Proton Symport, Reversible (CYTDt2r)
   Cytidine [extracellular] + H+ [extracellular] <-> Cytidine [cytoplasm] + H+ [cytoplasm]
   Genes: HJ90_RS01975
   MetaNetX MNXR1379

35. deoxyadenosine transport in via proton symport reversible (DADNt2r)
   2-deoxyadenosine [extracellular] + H+ [extracellular] <-> 2-deoxyadenosine [cytoplasm] + H+ [cytoplasm]
   Genes: unknown gene and HJ90_RS01975
   MetaNetX MNXR1406

36. D-Alanine Transport via Proton Symport (DALAt2r)
   D-alanine [extracellular] + H+ [extracellular] <-> D-alanine [cytoplasm] + H+ [cytoplasm]
   Genes: HJ90_RS05595 or (HJ90_RS05595 and unknown gene)
   MetaNetX MNXR97135

37. deoxycytidine transport in via proton symport reversible (DCYTt2r)
   Deoxycytidine [extracellular] + H+ [extracellular] <-> Deoxycytidine [cytoplasm] + H+ [cytoplasm]
   Genes: HJ90_RS01975
   MetaNetX MNXR1480

38. Gemcitabine (2,2-difluorodeoxycytidine) Purine nucleoside ABC transporter (DFDCYTDabc)
   ATP [cytoplasm] + Gemcitabine [extracellular] + H2O [cytoplasm] -> ADP [cytoplasm] + Gemcitabine [cytoplasm] + H+ [cytoplasm] + phosphate [cytoplasm]

39. 2,2-Difluorodeoxyuridine export (DFDURIte)
   2,2-Difluorodeoxyuridine [cytoplasm] -> 2,2-Difluorodeoxyuridine [extracellular]

40. deoxyguanosine transport in via proton symport (DGSNt2)
   Deoxyguanosine [extracellular] + H+ [extracellular] -> Deoxyguanosine [cytoplasm] + H+ [cytoplasm]
   Genes: HJ90_RS01975
   MetaNetX MNXR1529

41. 2,3-dihydroxicinnamic acid transport in via proton symport reversible (DHCINNMt2r)
   2,3-dihydroxicinnamic acid [extracellular] + H+ [extracellular] <-> 2,3-dihydroxicinnamic acid [cytoplasm] + H+ [cytoplasm]

42. 3-(2,3-Dihydroxyphenyl)propanoate transport in via proton symport reversible (DHPPPNt2r)
   3-(2,3-Dihydroxyphenyl)propanoate [extracellular] + H+ [extracellular] <-> 3-(2,3-Dihydroxyphenyl)propanoate [cytoplasm] + H+ [cytoplasm]

43. deoxyinosine transport in via proton symport (DINSt2)
   Deoxyinosine [extracellular] + H+ [extracellular] -> Deoxyinosine [cytoplasm] + H+ [cytoplasm]
   Genes: HJ90_RS01975
   MetaNetX MNXR1603

44. d_Serine transport via proton symport (DSERt2r)
   H+ [extracellular] + D-serine [extracellular] <-> H+ [cytoplasm] + D-serine [cytoplasm]
   Genes: HJ90_RS05595
   MetaNetX MNXR1803

45. deoxyuridine transport in via proton symport (DURIt2)
   Deoxyuridine [extracellular] + H+ [extracellular] -> Deoxyuridine [cytoplasm] + H+ [cytoplasm]
   Genes: HJ90_RS01975
   MetaNetX MNXR1815

46. Ethanolamine transport in via proton symport (ETHAt2)
   Ethanolamine [extracellular] + H+ [extracellular] -> Ethanolamine [cytoplasm] + H+ [cytoplasm]
   Genes: HJ90_RS05775 or HJ90_RS10935
   MetaNetX MNXR1925

47. ethanesulfonate transport via ABC system (ETHSO3abc)
   ATP [cytoplasm] + ethanesulfonate [extracellular] + H2O [cytoplasm] -> ADP [cytoplasm] + ethanesulfonate [cytoplasm] + H+ [cytoplasm] + phosphate [cytoplasm]
   Genes: HJ90_RS13685 and (HJ90_RS19595 or HJ90_RS13690) and HJ90_RS13695
   MetaNetX MNXR68817

48. iron (II) transport via ABC system (FE2abc)
   ATP [cytoplasm] + Fe2+ [extracellular] + H2O [cytoplasm] -> ADP [cytoplasm] + Fe2+ [cytoplasm] + H+ [cytoplasm] + phosphate [cytoplasm]
   MetaNetX MNXR2211

49. iron (III) transport via ABC system (FE3abc), EC 3.6.3.30
   ATP [cytoplasm] + Fe3+ [extracellular] + H2O [cytoplasm] -> ADP [cytoplasm] + Fe3+ [cytoplasm] + H+ [cytoplasm] + phosphate [cytoplasm]
   MetaNetX MNXR2227

50. iron III transport (FE3t4)
   Fe3+ [extracellular] -> Fe3+ [cytoplasm]
   Genes: (HJ90_RS18780 or HJ90_RS18785) and HJ90_RS18775
   MetaNetX MNXR2228

51. iron (III) dicitrate transport via ABC system (FEDCabc)
   ATP [cytoplasm] + 2 Citrate [extracellular] + Fe3+ [extracellular] + H2O [cytoplasm] -> ADP [cytoplasm] + 2 Citrate [cytoplasm] + Fe3+ [cytoplasm] + H+ [cytoplasm] + phosphate [cytoplasm]
   Genes: HJ90_RS07940
   MetaNetX MNXR2236

52. Glycoaldehydye reversible transport (GCALDt)
   glycolaldehyde [extracellular] <-> glycolaldehyde [cytoplasm]
   MetaNetX MNXR2566

53. D-glucose transport via ABC system (GLCabc), EC 3.6.3.17
   ATP [cytoplasm] + D-glucose [extracellular] + H2O [cytoplasm] -> ADP [cytoplasm] + D-glucose [cytoplasm] + H+ [cytoplasm] + phosphate [cytoplasm]
   Genes: unknown genes and HJ90_RS16015
   MetaNetX MNXR93922

54. D-glucose transport in via proton symport (GLCt2)
   D-glucose [extracellular] + H+ [extracellular] -> D-glucose [cytoplasm] + H+ [cytoplasm]
   Genes: HJ90_RS11820 or HJ90_RS21400
   MetaNetX MNXR93933

55. Glycyl-L-asparagine transport via ABC system (GLYASNabc)
   ATP [cytoplasm] + Glycyl-L-asparagine [extracellular] + H2O [cytoplasm] -> ADP [cytoplasm] + Glycyl-L-asparagine [cytoplasm] + H+ [cytoplasm] + phosphate [cytoplasm]
   Genes: HJ90_RS21260 or HJ90_RS22755 or HJ90_RS05325 or HJ90_RS10500
   MetaNetX MNXR66738

56. Glycyl-L-aspartate transport via ABC system (GLYASPabc)
   ATP [cytoplasm] + Glycyl-L-aspartate [extracellular] + H2O [cytoplasm] -> ADP [cytoplasm] + Glycyl-L-aspartate [cytoplasm] + H+ [cytoplasm] + phosphate [cytoplasm]
   Genes: HJ90_RS21260 or HJ90_RS10500 or HJ90_RS22755 or HJ90_RS05325
   MetaNetX MNXR66732

57. Glycine betaine transport via ABC system (GLYBabc)
   ATP [cytoplasm] + glycine betaine [extracellular] + H2O [cytoplasm] -> ADP [cytoplasm] + glycine betaine [cytoplasm] + H+ [cytoplasm] + phosphate [cytoplasm]
   Genes: HJ90_RS18450 or HJ90_RS23550 or HJ90_RS23555 or HJ90_RS23560 or HJ90_RS23540
   MetaNetX MNXR2744

58. Gly-Cys ABC transporter (GLYCYSabc)
   ATP [cytoplasm] + Gly-Cys [extracellular] + H2O [cytoplasm] -> ADP [cytoplasm] + Gly-Cys [cytoplasm] + H+ [cytoplasm] + phosphate [cytoplasm]
   Genes: HJ90_RS21260 or HJ90_RS22755 or HJ90_RS05325 or HJ90_RS10500
   MetaNetX MNXR29608

59. Glycerol Transport via Channel (GLYCt)
   Glycerol [cytoplasm] <-> Glycerol [extracellular]
   Genes: HJ90_RS22975
   MetaNetX MNXR100343

60. Glycyl-L-glutamine transport via ABC system (GLYGLNabc)
   ATP [cytoplasm] + Glycyl-L-glutamine [extracellular] + H2O [cytoplasm] -> ADP [cytoplasm] + Glycyl-L-glutamine [cytoplasm] + H+ [cytoplasm] + phosphate [cytoplasm]
   Genes: HJ90_RS21260 or HJ90_RS22755 or HJ90_RS05325 or HJ90_RS10500
   MetaNetX MNXR66739

61. Glycyl-L-glutamate transport via ABC system (GLYGLUabc)
   ATP [cytoplasm] + Glycyl-L-glutamate [extracellular] + H2O [cytoplasm] -> ADP [cytoplasm] + Glycyl-L-glutamate [cytoplasm] + H+ [cytoplasm] + phosphate [cytoplasm]
   Genes: HJ90_RS21260 or HJ90_RS10500 or HJ90_RS05325 or HJ90_RS22755
   MetaNetX MNXR66729

62. Transport of Glycylleucine by the Apical Pept1 Amino Acid Transporters (GLYLEUPEPT1tc)
   Glycylleucine [extracellular] + H+ [extracellular] -> Glycylleucine [cytoplasm] + H+ [cytoplasm]
   Genes: HJ90_RS21260 or HJ90_RS22755 or HJ90_RS05325 or HJ90_RS10500
   MetaNetX MNXR100350

63. Glycyl-L-methionine transport via ABC system (GLYMETabc)
   ATP [cytoplasm] + Glycyl-L-methionine [extracellular] + H2O [cytoplasm] -> ADP [cytoplasm] + Glycyl-L-methionine [cytoplasm] + H+ [cytoplasm] + phosphate [cytoplasm]
   Genes: HJ90_RS21260 or HJ90_RS22755 or HJ90_RS05325 or HJ90_RS10500
   MetaNetX MNXR66730

64. Glycyl-L-phenylalanine transport via ABC system (GLYPHEabc)
   ATP [cytoplasm] + Glycylphenylalanine [extracellular] + H2O [cytoplasm] -> ADP [cytoplasm] + Glycylphenylalanine [cytoplasm] + H+ [cytoplasm] + phosphate [cytoplasm]
   Genes: HJ90_RS21260 or HJ90_RS05325 or HJ90_RS22755 or HJ90_RS10500
   MetaNetX MNXR29610

65. Glycyl-L-proline transport via ABC system (GLYPROabc)
   ATP [cytoplasm] + Glycylproline [extracellular] + H2O [cytoplasm] -> ADP [cytoplasm] + Glycylproline [cytoplasm] + H+ [cytoplasm] + phosphate [cytoplasm]
   Genes: HJ90_RS21260 or HJ90_RS10500 or HJ90_RS05325 or HJ90_RS22755
   MetaNetX MNXR27780

66. Glycyl-L-tyrosine transport via ABC system (GLYTYRabc)
   ATP [cytoplasm] + Glycyl-L-tyrosine [extracellular] + H2O [cytoplasm] -> ADP [cytoplasm] + Glycyl-L-tyrosine [cytoplasm] + H+ [cytoplasm] + phosphate [cytoplasm]
   Genes: HJ90_RS21260 or HJ90_RS10500 or HJ90_RS05325 or HJ90_RS22755
   MetaNetX MNXR29611

67. Glycine Reversible Transport via Proton Symport (GLYt2r)
   Glycine [extracellular] + H+ [extracellular] <-> Glycine [cytoplasm] + H+ [cytoplasm]
   Genes: 1001739.3.3942_7.peg
   MetaNetX MNXR100368

68. Guanosine Transport in via Proton Symport Reversible (GSNt2r)
   Guanosine [extracellular] + H+ [extracellular] <-> Guanosine [cytoplasm] + H+ [cytoplasm]
   Genes: HJ90_RS01975
   MetaNetX MNXR2819

69. H2O Transport via Diffusion (H2Ot)
   H2O [extracellular] <-> H2O [cytoplasm]
   MetaNetX MNXR98641

70. Heme transport via ABC system (HEMEti), EC 3.6.3.41
   ATP [cytoplasm] + H2O [cytoplasm] + Protoheme [extracellular] -> ADP [cytoplasm] + H+ [cytoplasm] + Protoheme [cytoplasm] + phosphate [cytoplasm]
   MetaNetX MNXR76153

71. hexanesulfonate transport via ABC system (HEXSabc)
   ATP [cytoplasm] + H2O [cytoplasm] + hexanesulfonate [extracellular] -> ADP [cytoplasm] + H+ [cytoplasm] + hexanesulfonate [cytoplasm] + phosphate [cytoplasm]
   Genes: HJ90_RS13695 and (HJ90_RS19595 or HJ90_RS13690) and HJ90_RS13685
   MetaNetX MNXR79916

72. Mercury (Hg+2) ABC transporter (HG2abc)
   ATP [cytoplasm] + H2O [cytoplasm] + Hg2+ [cytoplasm] -> ADP [cytoplasm] + H+ [cytoplasm] + Hg2+ [extracellular] + phosphate [cytoplasm]
   Genes: HJ90_RS04985 or HJ90_RS00745 or HJ90_RS22630
   MetaNetX MNXR2956

73. Transport of L-Histidine by Y+ Transporter (HISCAT1)
   L-histidine [cytoplasm] <-> L-histidine [extracellular]
   Genes: 1001739.3.2587_16.peg

74. Hypoxanthine transport irreversible (HYXNti)
   Hypoxanthine [extracellular] -> Hypoxanthine [cytoplasm]
   Genes: HJ90_RS08125

75. L-isoleucine transport via ABC system (ILEabc)
   ATP [cytoplasm] + H2O [cytoplasm] + L-isoleucine [extracellular] -> ADP [cytoplasm] + H+ [cytoplasm] + L-isoleucine [cytoplasm] + phosphate [cytoplasm]
   Genes: 1001739.3.2671_24.peg or 1001739.3.2672_25.peg or 1001739.3.2673_26.peg or 1001739.3.2674_23.peg or 1001739.3.2675_22.peg
   MetaNetX MNXR3094

76. Inosine Transport in via Proton Symport, Reversible (INSt2)
   H+ [extracellular] + Inosine [extracellular] <-> H+ [cytoplasm] + Inosine [cytoplasm]
   Genes: HJ90_RS01975
   MetaNetX MNXR100850

77. isethionate transport via ABC system (ISETACabc)
   ATP [cytoplasm] + H2O [cytoplasm] + Isethionic acid [extracellular] -> ADP [cytoplasm] + H+ [cytoplasm] + Isethionic acid [cytoplasm] + phosphate [cytoplasm]
   Genes: (HJ90_RS13690 or HJ90_RS19595) and HJ90_RS13695 and HJ90_RS13685
   MetaNetX MNXR3136

78. L-cysteate transport via ABC system (LCYSTabc)
   L-cysteate(1-) [extracellular] + ATP [cytoplasm] + H2O [cytoplasm] -> L-cysteate(1-) [cytoplasm] + ADP [cytoplasm] + H+ [cytoplasm] + phosphate [cytoplasm]
   Genes: HJ90_RS13685 and HJ90_RS13695 and (HJ90_RS19595 or HJ90_RS13690)
   MetaNetX MNXR27800

79. L-leucine transport via ABC system (LEUabc)
   ATP [cytoplasm] + H2O [cytoplasm] + L-leucine [extracellular] -> ADP [cytoplasm] + H+ [cytoplasm] + L-leucine [cytoplasm] + phosphate [cytoplasm]
   Genes: 1001739.3.2671_24.peg or 1001739.3.2672_25.peg or 1001739.3.2673_26.peg or 1001739.3.2674_23.peg or 1001739.3.2675_22.peg
   MetaNetX MNXR3222

80. L-lysine transport out via proton antiport reversible (LYSt3r)
   H+ [extracellular] + L-lysine [cytoplasm] <-> H+ [cytoplasm] + L-lysine [extracellular]
   Genes: HJ90_RS02965
   MetaNetX MNXR3355

81. maltohexaose transport via ABC system (MALTHXabc)
   ATP [cytoplasm] + H2O [cytoplasm] + Maltohexaose [extracellular] -> ADP [cytoplasm] + H+ [cytoplasm] + Maltohexaose [cytoplasm] + phosphate [cytoplasm]
   Genes: HJ90_RS17735 or HJ90_RS17730 or HJ90_RS17745
   MetaNetX MNXR55687

82. Maltotriose transport via ABC system (MALTTRabc), EC 3.6.3
   ATP [cytoplasm] + H2O [cytoplasm] + maltotriose [extracellular] -> ADP [cytoplasm] + H+ [cytoplasm] + maltotriose [cytoplasm] + phosphate [cytoplasm]
   Genes: HJ90_RS17745 and unknown gene and HJ90_RS17730 and HJ90_RS17735
   MetaNetX MNXR55689

83. maltose transport via ABC system (MALTabc), EC 3.6.3.19
   ATP [cytoplasm] + H2O [cytoplasm] + Maltose [extracellular] -> ADP [cytoplasm] + H+ [cytoplasm] + Maltose [cytoplasm] + phosphate [cytoplasm]
   Genes: HJ90_RS17730 or unknown genes and HJ90_RS16015) or (HJ90_RS17745 and unknown gene and HJ90_RS17735)
   MetaNetX MNXR3403

84. L-methionyl-L-alanine transport via ABC system (METALAabc)
   ATP [cytoplasm] + H2O [cytoplasm] + L-methionyl-L-alanine [extracellular] -> ADP [cytoplasm] + H+ [cytoplasm] + L-methionyl-L-alanine [cytoplasm] + phosphate [cytoplasm]
   Genes: HJ90_RS21260 or HJ90_RS10500 or HJ90_RS05325 or HJ90_RS22755
   MetaNetX MNXR79907

85. D-methionine transport via ABC system (METDabc)
   ATP [cytoplasm] + H2O [cytoplasm] + D-Methionine [extracellular] -> ADP [cytoplasm] + H+ [cytoplasm] + D-Methionine [cytoplasm] + phosphate [cytoplasm]
   Genes: HJ90_RS10870 and HJ90_RS10880 and unknown gene
   MetaNetX MNXR3489

86. L-methionine S-oxide transport via ABC system (METSOX1abc)
   ATP [cytoplasm] + H2O [cytoplasm] + L-Methionine Sulfoxide [extracellular] -> ADP [cytoplasm] + H+ [cytoplasm] + L-Methionine Sulfoxide [cytoplasm] + phosphate [cytoplasm]
   Genes: HJ90_RS10870 and HJ90_RS10880 and unknown gene
   MetaNetX MNXR3496

87. L-methionine R-oxide transport via ABC system (METSOX2abc)
   ATP [cytoplasm] + H2O [cytoplasm] + L-methionine-R-sulfoxide [extracellular] -> ADP [cytoplasm] + H+ [cytoplasm] + L-methionine-R-sulfoxide [cytoplasm] + phosphate [cytoplasm]
   Genes: unknown gene and HJ90_RS10870 and HJ90_RS10880
   MetaNetX MNXR27805

88. L-methionine transport via ABC system (METabc)
   ATP [cytoplasm] + H2O [cytoplasm] + L-methionine [extracellular] -> ADP [cytoplasm] + H+ [cytoplasm] + L-methionine [cytoplasm] + phosphate [cytoplasm]
   Genes: 1001739.3.2854_24.peg or 1001739.3.2855_23.peg or 1001739.3.2856_25.peg or 1001739.3.3947_23.peg
   MetaNetX MNXR3503

89. Menaquinone Secretion/ Uptake (Menaquinone 8) (MK8t)
   Menaquinone 8 [cytoplasm] <-> Menaquinone 8 [extracellular]

90. manganese transport in via proton symport (MNt2)
   H+ [extracellular] + Mn2+ [extracellular] -> H+ [cytoplasm] + Mn2+ [cytoplasm]
   Genes: HJ90_RS19765 or HJ90_RS12220 or HJ90_RS01370 or HJ90_RS11315
   MetaNetX MNXR69476

91. MOPS transport via ABC system (MOPSabc)
   ATP [cytoplasm] + H2O [cytoplasm] + 3-(n-Morpholino)Propanesulfonic Acid [extracellular] -> ADP [cytoplasm] + H+ [cytoplasm] + 3-(n-Morpholino)Propanesulfonic Acid [cytoplasm] + phosphate [cytoplasm]
   Genes: HJ90_RS13685 and HJ90_RS13695 and (HJ90_RS19595 or HJ90_RS13690)
   MetaNetX MNXR79918

92. methanesulfonate transport via ABC system (periplasm) (MSO3abc)
   ATP [cytoplasm] + H2O [cytoplasm] + methanesulfonate [extracellular] -> ADP [cytoplasm] + H+ [cytoplasm] + methanesulfonate [cytoplasm] + phosphate [cytoplasm]
   Genes: HJ90_RS13685 and HJ90_RS13695 and (HJ90_RS19595 or HJ90_RS13690)
   MetaNetX MNXR3635

93. Sodium Proton Antiporter (H:Na Is 1:1) (NAt3_1)
   H+ [extracellular] + Sodium [cytoplasm] <-> H+ [cytoplasm] + Sodium [extracellular]
   Genes: HJ90_RS09925 or HJ90_RS13355 or HJ90_RS03690 or (unknown gene and (HJ90_RS03690 or HJ90_RS13355))
   MetaNetX MNXR101803

94. Transport of Ammonium ion (NH4tb), EC 3.2.1.18
   Ammonium [extracellular] <-> Ammonium [cytoplasm]
   MetaNetX MNXR82602

95. nickel transport via ABC system (NIabc), EC 3.6.3.24
   ATP [cytoplasm] + H2O [cytoplasm] + nickel [extracellular] -> ADP [cytoplasm] + H+ [cytoplasm] + nickel [cytoplasm] + phosphate [cytoplasm]
   Genes: HJ90_RS15250
   MetaNetX MNXR19978

96. NMN permease (NMNP)
   NMN [extracellular] -> NMN [cytoplasm]
   Genes: 1001739.3.3255_8.peg
   MetaNetX MNXR3830

97. nitrate transport in via proton symport (NO3t2)
   H+ [extracellular] + Nitrate [extracellular] -> H+ [cytoplasm] + Nitrate [cytoplasm]
   Genes: HJ90_RS07265
   MetaNetX MNXR3846

98. nitrate transport in via nitrite antiport (NO3t7)
   Nitrite [cytoplasm] + Nitrate [extracellular] -> Nitrite [extracellular] + Nitrate [cytoplasm]
   Genes: 1001739.3.3596_9.peg

99. O2 transport in via diffusion (O2t5i)
   O2 [extracellular] -> O2 [cytoplasm]

100. Oxalate secretion by diffusion (OXAte)
   oxalate(2-) [cytoplasm] -> oxalate(2-) [extracellular]

101. Lead (Pb+2) ABC transporter (PBt)
   ATP [cytoplasm] + H2O [cytoplasm] + Lead [cytoplasm] -> ADP [cytoplasm] + H+ [cytoplasm] + Lead [extracellular] + phosphate [cytoplasm]
   Genes: HJ90_RS00745 or HJ90_RS22630 or HJ90_RS04985
   MetaNetX MNXR94339

102. pimelate transport via diffusion, reversible (PIMEtr)
   Pimelate [extracellular] <-> Pimelate [cytoplasm]

103. phosphate transport via ABC system (PIabc), EC 3.6.3.27
   ATP [cytoplasm] + H2O [cytoplasm] + phosphate [extracellular] -> ADP [cytoplasm] + H+ [cytoplasm] + 2 phosphate [cytoplasm]
   Genes: (HJ90_RS00765 or HJ90_RS21125) and (HJ90_RS00755 or HJ90_RS21135) and (HJ90_RS00760 or HJ90_RS21130) and (HJ90_RS21140 or HJ90_RS00750)
   MetaNetX MNXR4293

104. Transport of Orthophosphate (PIt6b), EC 3.2.1.18
   H+ [extracellular] + phosphate [extracellular] <-> H+ [cytoplasm] + phosphate [cytoplasm]
   Genes: HJ90_RS00785 or HJ90_RS05155
   MetaNetX MNXR4295

105. Pantothenate sodium symporter (PNTOt4)
   Sodium [extracellular] + (R)-Pantothenate [extracellular] -> Sodium [cytoplasm] + (R)-Pantothenate [cytoplasm]
   Genes: 1001739.3.4369.peg
   MetaNetX MNXR103054

106. Diphosphate export via proton symport (PPIt2e)
   H+ [cytoplasm] + Diphosphate [cytoplasm] -> H+ [extracellular] + Diphosphate [extracellular]
   Genes: HJ90_RS00785 or HJ90_RS05155
   MetaNetX MNXR29077

107. Transport of Proline via Pat4 (PROPAT4te)
   L-proline [extracellular] <-> L-proline [cytoplasm]
   Genes: HJ90_RS13470 or HJ90_RS12400
   MetaNetX MNXR4457

108. L-proline transport via ABC system (PROabc)
   ATP [cytoplasm] + H2O [cytoplasm] + L-proline [extracellular] -> ADP [cytoplasm] + H+ [cytoplasm] + phosphate [cytoplasm] + L-proline [cytoplasm]
   Genes: HJ90_RS18450 or HJ90_RS23550 or HJ90_RS23555 or HJ90_RS23560
   MetaNetX MNXR4453

109. L proline transport in via proton symport (PROt2)
   H+ [extracellular] + L-proline [extracellular] -> H+ [cytoplasm] + L-proline [cytoplasm]
   Genes: HJ90_RS13470 or HJ90_RS12400

110. L-serine reversible transport via proton symport (SERt2r)
   H+ [extracellular] + L-serine [extracellular] <-> H+ [cytoplasm] + L-serine [cytoplasm]
   Genes: HJ90_RS05595
   MetaNetX MNXR104352

111. spermidine transport via ABC system (SPMDabc), EC 3.6.3.31
   ATP [cytoplasm] + H2O [cytoplasm] + Spermidine [extracellular] -> ADP [cytoplasm] + H+ [cytoplasm] + phosphate [cytoplasm] + Spermidine [cytoplasm]
   MetaNetX MNXR29075

112. succinate transport via proton symport (SUCCt2r)
   H+ [extracellular] + Succinate [extracellular] <-> H+ [cytoplasm] + Succinate [cytoplasm]
   MetaNetX MNXR4949

113. sulfoacetate transport via ABC system (SULFACabc)
   ATP [cytoplasm] + H2O [cytoplasm] + sulfoacetate [extracellular] -> ADP [cytoplasm] + H+ [cytoplasm] + phosphate [cytoplasm] + sulfoacetate [cytoplasm]
   Genes: HJ90_RS13685 and (HJ90_RS19595 or HJ90_RS13690) and HJ90_RS13695
   MetaNetX MNXR4964

114. sulfate transport via ABC system (SULabc), EC 3.6.3.25
   ATP [cytoplasm] + H2O [cytoplasm] + sulfate [extracellular] -> ADP [cytoplasm] + H+ [cytoplasm] + phosphate [cytoplasm] + sulfate [cytoplasm]
   Genes: HJ90_RS16330 and HJ90_RS16325 and (HJ90_RS16335 or HJ90_RS02685) and (HJ90_RS16320 or HJ90_RS12495)
   MetaNetX MNXR4968

115. taurine transport via ABC system (TAURabc), EC 3.6.3.36
   ATP [cytoplasm] + H2O [cytoplasm] + Taurine [extracellular] -> ADP [cytoplasm] + H+ [cytoplasm] + phosphate [cytoplasm] + Taurine [cytoplasm]
   Genes: (HJ90_RS13685 and HJ90_RS13695 and (HJ90_RS19595 or HJ90_RS13690)) or HJ90_RS13885
   MetaNetX MNXR4988

116. Thymidine Transport in via Proton Symport Reversible (THMDt2r)
   H+ [extracellular] + Thymidine [extracellular] <-> H+ [cytoplasm] + Thymidine [cytoplasm]
   Genes: HJ90_RS01975
   MetaNetX MNXR5042

117. Thiamine Transport in via Proton Antiport (THMt3)
   H+ [cytoplasm] + Thiamin [extracellular] <-> H+ [extracellular] + Thiamin [cytoplasm]
   Genes: HJ90_RS10815 or HJ90_RS14615 or HJ90_RS07725
   MetaNetX MNXR104829

118. thiosulfate transport via ABC system (TSULabc), EC 3.6.3.25
   ATP [cytoplasm] + H2O [cytoplasm] + thiosulfate(2-) [extracellular] -> ADP [cytoplasm] + H+ [cytoplasm] + phosphate [cytoplasm] + thiosulfate(2-) [cytoplasm]
   Genes: HJ90_RS02685 or HJ90_RS16335 or HJ90_RS16320 or HJ90_RS12495
   MetaNetX MNXR5156

119. uracil transport in via proton symport (URAt2)
   H+ [extracellular] + uracil [extracellular] -> H+ [cytoplasm] + uracil [cytoplasm]
   Genes: HJ90_RS10815 or HJ90_RS14615 or HJ90_RS07725

120. Uridine Transport in via Proton Symport Reversible (URIt2r)
   H+ [extracellular] + Uridine [extracellular] <-> H+ [cytoplasm] + Uridine [cytoplasm]
   Genes: HJ90_RS01975
   MetaNetX MNXR5310

121. L-valine transport via ABC system (VALabc)
   ATP [cytoplasm] + H2O [cytoplasm] + L-valine [extracellular] -> ADP [cytoplasm] + H+ [cytoplasm] + phosphate [cytoplasm] + L-valine [cytoplasm]
   Genes: 1001739.3.2671_24.peg or 1001739.3.2672_25.peg or 1001739.3.2673_26.peg or 1001739.3.2674_23.peg or 1001739.3.2675_22.peg
   MetaNetX MNXR5322

122. xanthine transport in via proton symport (XANt2)
   H+ [extracellular] + Xanthine [extracellular] -> H+ [cytoplasm] + Xanthine [cytoplasm]
   Genes: 1001739.3.2987.peg

123. Major Facilitator(MFS) TCDB:2.A.1.14.6 (r2137)
   Chloride [extracellular] <-> Chloride [cytoplasm]
   MetaNetX MNXR1218

124. 7-Aminoclonazepam transport, reversible, hypothetical reaction (t7ACZP)
   7-Aminoclonazepam [extracellular] <-> 7-Aminoclonazepam [cytoplasm]

125. 7-Amino Nitrozepam transport, reversible, hypothetical reaction (tANZP)
   7-Amino Nitrozepam [extracellular] <-> 7-Amino Nitrozepam [cytoplasm]

126. Chloramphenicol transport, reversible, hypothetical reaction (tCAP)
   Chloramphenicol [extracellular] <-> Chloramphenicol [cytoplasm]

127. Clonazepam transport, reversible, hypothetical reaction (tCZP)
   Clonazepam [extracellular] <-> Clonazepam [cytoplasm]

128. Nitrosochloramphenicol transport, reversible, hypothetical reaction (tNCAP)
   Nitrosochloramphenicol [extracellular] <-> Nitrosochloramphenicol [cytoplasm]

129. Nitrazepam transport, reversible, hypothetical reaction (tNZP)
   Nitrazepam, Benzalin, Neozepam [extracellular] <-> Nitrazepam, Benzalin, Neozepam [cytoplasm]

130. Copper transport via ABC system (Cuabc), EC 3.6.3.4
   ATP [cytoplasm] + Cu2+ [extracellular] + H2O [cytoplasm] -> ADP [cytoplasm] + Cu2+ [cytoplasm] + H+ [cytoplasm] + phosphate [cytoplasm]
   Genes: HJ90_RS00745 or HJ90_RS22630 or HJ90_RS04985
   MetaNetX MNXR19990

131. Copper export via ATPase (Cut1), EC 3.6.3, 3.6.3.4
   ATP [cytoplasm] + Cu2+ [cytoplasm] + H2O [cytoplasm] -> ADP [cytoplasm] + Cu2+ [extracellular] + H+ [cytoplasm] + phosphate [cytoplasm]
   Genes: HJ90_RS04985 or HJ90_RS22630 or HJ90_RS00745
   MetaNetX MNXR19990

132. glucose/mannose:H+ permease (D_GLUMANt)
   D-Glutamate [extracellular] + H+ [cytoplasm] + D-Mannose [cytoplasm] <-> D-Glutamate [cytoplasm] + H+ [extracellular] + D-Mannose [extracellular]
   Genes: HJ90_RS11820 or HJ90_RS21400

133. D-mannose transport in via proton symport reversible (MANt2r)
   H+ [extracellular] + D-Mannose [extracellular] <-> H+ [cytoplasm] + D-Mannose [cytoplasm]
   Genes: HJ90_RS11820 or HJ90_RS21400
   MetaNetX MNXR3431

134. magnesium transport via ABC system (MG2abc), EC 3.6.3.2
   ATP [cytoplasm] + H2O [cytoplasm] + magnesium [extracellular] -> ADP [cytoplasm] + H+ [cytoplasm] + magnesium [cytoplasm] + phosphate [cytoplasm]
   MetaNetX MNXR3513

135. magnesium transport in/out via permease (no H+) (MGt5)
   magnesium [cytoplasm] <-> magnesium [extracellular]
   Genes: HJ90_RS17715
   MetaNetX MNXR3516

Genes: HJ90_RS00480, HJ90_RS01975, 1001739.3.521_54.peg, HJ90_RS21260, HJ90_RS10500, HJ90_RS05325, HJ90_RS22755, 1001739.3.3942.peg, HJ90_RS10815, HJ90_RS14615, HJ90_RS07725, HJ90_RS16015, HJ90_RS13685, HJ90_RS19595, HJ90_RS13690, HJ90_RS13695, HJ90_RS22105, HJ90_RS22100, HJ90_RS22630, HJ90_RS00745, HJ90_RS04985, HJ90_RS23915, HJ90_RS11880, HJ90_RS17715, HJ90_RS05595, HJ90_RS11820, HJ90_RS21400, HJ90_RS05775, HJ90_RS10935, HJ90_RS18780, HJ90_RS18785, HJ90_RS18775, HJ90_RS07940, HJ90_RS18450, HJ90_RS23550, HJ90_RS23555, HJ90_RS23560, HJ90_RS23540, HJ90_RS22975, 1001739.3.3942_7.peg, 1001739.3.2587_16.peg, HJ90_RS08645, HJ90_RS08640, HJ90_RS08650, HJ90_RS08125, 1001739.3.2671_24.peg, 1001739.3.2672_25.peg, 1001739.3.2673_26.peg, 1001739.3.2674_23.peg, 1001739.3.2675_22.peg, HJ90_RS09905, HJ90_RS01360, HJ90_RS09910, HJ90_RS02965, HJ90_RS17735, HJ90_RS17730, HJ90_RS17745, HJ90_RS10870, HJ90_RS10880, 1001739.3.2854_24.peg, 1001739.3.2855_23.peg, 1001739.3.2856_25.peg, 1001739.3.3947_23.peg, HJ90_RS19765, HJ90_RS12220, HJ90_RS01370, HJ90_RS11315, HJ90_RS09925, HJ90_RS13355, HJ90_RS03690, HJ90_RS15250, 1001739.3.3255_8.peg, HJ90_RS07265, 1001739.3.3596_9.peg, HJ90_RS00765, HJ90_RS21125, HJ90_RS00755, HJ90_RS21135, HJ90_RS00760, HJ90_RS21130, HJ90_RS21140, HJ90_RS00750, HJ90_RS00785, HJ90_RS05155, 1001739.3.4369.peg, HJ90_RS13470, HJ90_RS12400, HJ90_RS16330, HJ90_RS16325, HJ90_RS16335, HJ90_RS02685, HJ90_RS16320, HJ90_RS12495, HJ90_RS13885, 1001739.3.2987.peg, HJ90_RS21970, HJ90_RS21975, HJ90_RS21965